Achromobacter xylosoxidans GCA_013282235.1 (cristalzucsd/Achromobacter_xylosoxidans): Glutamate metabolism
Organism: Achromobacter xylosoxidans
6 reactions and 12 genes.
The model file names no subsystems; reactions are grouped by the subsystem or pathway that their identifiers have in BiGG, VMH, KEGG or MetaCyc, so a group may be only a fragment of its pathway.

reaction | equation | compartment | EC | gene rule | PMID
Glutaminase | H2O + L-Glutamine -> Ammonium + L-Glutamate | periplasm | 6.3.5.2, 4.3.3.6, 6.3.5.5, 1.4.7.1, 6.3.5.4, 3.5.1.2, 6.3.4.2, 1.4.1.13, 3.5.1.38 | (G_QKI70791__46__1 and G_QKI70792__46__1) or G_QKI72176__46__1 or G_QKI71876__46__1 or G_QKI68293__46__1 or G_QKI69398__46__1 or G_QKI69399__46__1 or G_QKI69902__46__1 | -
Glutaminase | L-Glutamine + H2O -> Ammonium + L-Glutamate | cytoplasm | 6.3.5.2, 4.3.3.6, 6.3.5.5, 1.4.7.1, 6.3.5.4, 3.5.1.2, 6.3.4.2, 1.4.1.13, 3.5.1.38 | (G_QKI70791__46__1 and G_QKI70792__46__1) or G_QKI72176__46__1 or G_QKI71876__46__1 or G_QKI68293__46__1 or G_QKI69398__46__1 or G_QKI69399__46__1 or G_QKI69902__46__1 | -
Glutamate Decarboxylase | H+ + L-Glutamate -> 4-Aminobutanoate + CO2 | cytoplasm | 4.1.1.15 | G_QKI71984__46__1 | -
Glutamate dehydrogenase (NADP) | Nicotinamide adenine dinucleotide phosphate + L-Glutamate + H2O <-> 2-Oxoglutarate + H+ + Ammonium + Nicotinamide adenine dinucleotide phosphate - reduced | cytoplasm | 1.4.1.13, 1.4.1.3, 1.4.1.4 | G_QKI70298__46__1 or G_QKI72823__46__1 or (G_QKI70791__46__1 and G_QKI70792__46__1) | -
Glutamate synthase (NADPH) | 2-Oxoglutarate + H+ + L-Glutamine + Nicotinamide adenine dinucleotide phosphate - reduced -> Nicotinamide adenine dinucleotide phosphate + 2 L-Glutamate | cytoplasm | 1.4.1.13 | G_QKI70791__46__1 and G_QKI70792__46__1 | -
Glutamine synthetase | Ammonium + ATP + L-Glutamate -> H+ + ADP + Phosphate + L-Glutamine | cytoplasm | 6.3.1.2 | G_QKI72978__46__1 | -